Bacteria_sp_5 (MetabioinfomicsLab/Sanguineti_2025_code): map00660
Organism: an organism or community that the file does not name
5 reactions and 3 genes.

- NAD + D-erythro-3-Methylmalate => CO2 + NADH + 2-Oxobutyrate in the cytosol. (2R,3S)-3-methylmalate:NAD+ oxidoreductase (EC 1.1.1.85), encoded by mca_mca_bin_89263_contig_47226_948_1.
- NAD + 3-Isopropylmalate <=> H+ + NADH + 2-isopropyl-3-oxosuccinate in the cytosol. 3-Isopropylmalate:NAD+ oxidoreductase (EC 1.1.1.85), encoded by mca_mca_bin_89263_contig_47226_948_1.
- NAD + 3-Isopropylmalate => CO2 + NADH + 4MOP in the cytosol. 3-isopropylmalate dehydrogenase (EC 1.1.1.85), encoded by mca_mca_bin_89263_contig_47226_948_1.
- (2R)-2-hydroxy-4-oxopentanedioate <=> Pyruvate + Glyoxalate in the cytosol. D-4-Hydroxy-2-oxoglutarate glyoxylate-lyase (EC 4.1.2.14), encoded by mca_mca_bin_89263_contig_114312_2_949.
- H+ + Pyruvate + TPP => CO2 + 2-Hydroxyethyl-ThPP in the cytosol. pyruvate:thiamin diphosphate acetaldehydetransferase (decarboxylating) (EC 1.2.4.1), encoded by mca_mca_bin_89263_contig_126434_1730_777.